S5_Dataset_SDH_Coupling (fcentler/microbialSim): Caprolactam degradation
Organism: an organism or community that the file does not name
4 reactions and 9 genes.

reaction | equation | compartment | EC | gene rule | PMID
R02229: cyclohexanol:NAD+ oxidoreductase | NADH + H+ + Cyclohexanone ⇌ NAD+ + Cyclohexanol | cytoplasm | 1.1.1.90, 1.1.1.245 | Sfum_0304 | -
R06942: (3S)-3-hydroxyacyl-CoA hydro-lyase | H2O + 5-Carboxy-2-pentenoyl-CoA ⇌ (3S)-3-Hydroxyadipyl-CoA | cytoplasm | 4.2.1.17 | Sfum_1395 or Sfum_1404 | -
R06941: (S)-3-hydroxyacyl-CoA:NAD+ oxidoreductase | NAD+ + (3S)-3-Hydroxyadipyl-CoA ⇌ NADH + H+ + 3-Oxoadipyl-CoA | cytoplasm | 1.1.1.35 | Sfum_1404 or Sfum_3583 | -
R06944: dicarboxylate acyl coa transferase (c6:0) | ATP + CoA + Adipate ⇌ Diphosphate + AMP + H+ + Adipyl-CoA | cytoplasm | 6.2.1.- | Sfum_0108 or Sfum_0297 or Sfum_0870 or Sfum_1121 or Sfum_1359 | -

Genes: Sfum_0304, Sfum_1404, Sfum_3583, Sfum_1395, Sfum_0108, Sfum_0297, Sfum_0870, Sfum_1121, Sfum_1359